One subsystem of MegaModel for ASV00001;seqs=10697401;samples=1978 from 2 members (ModelSEED/MicrobiomeNotebooks), a genome-scale metabolic model of an organism or community that the file does not name: 4 reactions.
The model file names no subsystems; reactions are grouped by the subsystem or pathway that their identifiers have in BiGG, VMH, KEGG or MetaCyc, so a group may be only a fragment of its pathway.

reaction | equation | compartment | EC | gene rule | PMID
Formate Dehydrogenase(Ferredoxin dependent) | CO2 + Reduced ferredoxin ⇌ Oxidized ferredoxin + Formate + H+ | cytosol | - | - | -
Ferredoxin NADPH linked hydrogenase | Reduced ferredoxin + H+ + NADPH ⇌ Oxidized ferredoxin + 2 Hydrogen + NADP+ | cytosol | - | - | -
Ferredoxin NADH linked hydrogenase | Reduced ferredoxin + H+ + NADH ⇌ Oxidized ferredoxin + 2 Hydrogen + NAD+ | cytosol | - | - | -
5,10-methylenetetrahydrofolate reductase (Ferredoxin) Electron bifurcating | Oxidized ferredoxin + 3 H+ + 5,10-Methylenetetrahydrofolate + 2 NADH ⇌ 5-Methyltetrahydrofolate + Reduced ferredoxin + 2 NAD+ | cytosol | 1.5.7.1 | - | -

Subsystem: Wood-Ljungdahl Pathway